# 2-Acyl-sn-glycero-3-phosphoglycerol (n-C12:0) metabolism (SMP0693969)

Organism: Brevundimonas diminuta
Category: Metabolite Pathway / Metabolic
Propagated by homology from SMP0653530

## Summary
The metabolism of 1-Acyl-sn-glycero-3-phosphoethanolamine compounds represents a tightly coordinated sequence of biosynthetic and degradative processes that connect lipid metabolism with central carbon pathways such as glycolysis. The pathway typically begins with the formation of glycerol 3-phosphate, generated through the NADPH-dependent reduction of dihydroxyacetone phosphate (DHAP) by glycerol-3-phosphate dehydrogenase, linking the lipid pathway to glycolytic intermediates. This glycerol 3-phosphate then serves as a foundational scaffold for phospholipid biosynthesis. In the first acylation step, glycerol-3-phosphate acyltransferase transfers an acyl group from a corresponding acyl-CoA (such as lauroyl-, myristoyl-, or palmitoyl-CoA) to the sn-1 position, producing a lysophosphatidic acid (LysoPA) species. A second acyl chain, typically unsaturated, is added at the sn-2 position by 1-acylglycerol-3-phosphate O-acyltransferase, forming a fully acylated phosphatidic acid (PA). This PA is then activated by CDP-diglyceride synthetase using cytidine triphosphate (CTP) to yield CDP-diacylglycerol (CDP-DG), a key intermediate in the biosynthesis of phospholipids. Through the action of phosphatidylserine synthase, L-serine is incorporated to form phosphatidylserine (PS), which is subsequently decarboxylated by phosphatidylserine decarboxylase to produce phosphatidylethanolamine (PE). This PE can then undergo N-acylation of its ethanolamine headgroup, catalyzed by phospholipase A1, which transfers an additional acyl group (often saturated) from an acyl-CoA to form 1-Acyl-sn-glycero-3-phosphoethanolamine (N-acyl-PE). At this point, the N-acyl-PE molecule may function as a membrane-associated signaling or structural lipid. However, it can also be routed back into central metabolism. Glycerophosphoryl diester phosphodiesterase hydrolyzes the compound to yield 1-acyl-sn-glycerol 3-phosphate, ethanolamine, and a proton. The liberated ethanolamine is further catabolized by ethanolamine ammonia-lyase, which converts it into acetaldehyde and ammonia. Acetaldehyde is then oxidized by acetaldehyde dehydrogenase in the presence of NAD⁺ and Coenzyme A to form acetyl-CoA, a core metabolic intermediate that feeds directly into the TCA cycle or glycolysis via the acetyl-CoA.